One subsystem of output_orthofinder_from_UTI89 (PaulineGHG/aucomana), a genome-scale metabolic model of an organism or community that the file does not name: 11 reactions and 21 genes.

reaction | equation | compartment | EC | gene rule | PMID
enolase | 2-phospho-D-glycerate ⇌ H2O + phosphoenolpyruvate | cytosol | - | ECIAI1_2887 | -
pyruvate kinase I | H+ + phosphoenolpyruvate + ADP → pyruvate + ATP | cytosol | - | (ECIAI1_1927) or (ECIAI1_1728) | -
2,3-bisphosphoglycerate-independent phosphoglycerate mutase | 2-phospho-D-glycerate ⇌ 3-phospho-D-glycerate | cytosol | - | (ECIAI1_0723) or (ECIAI1_3785) | -
phosphoglycerate kinase | 3-phospho-D-glycerate + ATP ⇌ 3-phospho-D-glyceroyl phosphate + ADP | cytosol | - | ECIAI1_3046 | -
glyceraldehyde-3-phosphate dehydrogenase A | D-glyceraldehyde 3-phosphate + phosphate + NAD+ ⇌ H+ + 3-phospho-D-glyceroyl phosphate + NADH | cytosol | - | (ECIAI1_1843) or (ECIAI1_1411) | -
probable phosphoglycerate mutase 2 | 2-phospho-D-glycerate ⇌ 3-phospho-D-glycerate | cytosol | - | (ECIAI1_0723) or (ECIAI1_4620) | -
putative NAGC-like transcriptional regulator | D-glucopyranose + ATP → D-glucopyranose 6-phosphate + ADP + H+ | cytosol | - | (ECIAI1_1156) or (ECIAI1_1218) or (ECIAI1_2454) or (ECIAI1_3364) or (ECIAI1_0653) or (ECIAI1_1644) | -
glucose-6-phosphate isomerase | D-glucopyranose 6-phosphate ⇌ β-D-fructofuranose 6-phosphate | cytosol | - | ECIAI1_4250 | -
6-phosphofructokinase II | ATP + β-D-fructofuranose 6-phosphate → H+ + ADP + β-D-fructose 1,6-bisphosphate | cytosol | - | (ECIAI1_1781) or (ECIAI1_4121) | -
hypothetical protein | β-D-fructose 1,6-bisphosphate ⇌ glycerone phosphate + D-glyceraldehyde 3-phosphate | cytosol | - | (ECIAI1_3045) or (ECIAI1_2171) | -
triosephosphate isomerase | D-glyceraldehyde 3-phosphate ⇌ glycerone phosphate | cytosol | - | ECIAI1_4124 | -

Genes: ECIAI1_2887, ECIAI1_0723, ECIAI1_3785, ECIAI1_1781, ECIAI1_4121, ECIAI1_3045, ECIAI1_2171, ECIAI1_1843, ECIAI1_1411, ECIAI1_1156, ECIAI1_1218, ECIAI1_2454, ECIAI1_3364, ECIAI1_0653, ECIAI1_1644, ECIAI1_1927, ECIAI1_1728, ECIAI1_4250, ECIAI1_3046, ECIAI1_4620, ECIAI1_4124

Subsystem: glycolysis III (from glucose)